BiGGr 364106_46: Histidine metabolism
Organism: Escherichia coli UTI89 (genome 364106.46)
8 reactions and 9 genes.
The model file names no subsystems; reactions are grouped by the subsystem or pathway that their identifiers have in BiGG, VMH, KEGG or MetaCyc, so a group may be only a fragment of its pathway.

- water + L-histidinol(1+) + 2 NAD(1-) → 3 hydron + L-histidine zwitterion + 2 NADH(2-) in the cytosol. histidinol dehydrogenase (EC 1.1.1.23), encoded by MBPPAJAK_02116.
- ATP(4-) + D-ribofuranose 5-phosphate(2-) ⇌ adenosine 5'-monophosphate(2-) + hydron + 5-O-phosphonato-alpha-D-ribofuranosyl diphosphate(5-) in the cytosol. phosphoribosylpyrophosphate synthetase (EC 2.7.6.1), encoded by MBPPAJAK_01284.
- ATP(4-) + 5-O-phosphonato-alpha-D-ribofuranosyl diphosphate(5-) → diphosphate(3-) + 1-(5-phospho-beta-D-ribosyl)-ATP(6-) in the cytosol. ATP phosphoribosyltransferase (EC 2.4.2.17), encoded by MBPPAJAK_02115.
- water + 1-(5-phospho-beta-D-ribosyl)-ATP(6-) → hydron + diphosphate(3-) + 1-(5-phosphonato-beta-D-ribosyl)-5'-AMP(4-) in the cytosol. phosphoribosyl-ATP pyrophosphatase (EC 3.6.1.31), encoded by MBPPAJAK_02122.
- 1-(5-phospho-beta-D-ribosyl)-5-[(5-phospho-beta-D-ribosylamino)methylideneamino]imidazole-4-carboxamide(4-) ⇌ 5-[(5-phospho-1-deoxy-D-ribulos-1-ylimino)methylamino]-1-(5-phospho-beta-D-ribosyl)imidazole-4-carboxamide(4-) in the cytosol. 1-(5-phosphoribosyl)-5-[(5-phosphoribosylamino)methylideneamino)imidazole-4-carboxamide isomerase (EC 5.3.1.16), encoded by MBPPAJAK_02120.
- L-glutamine + 5-[(5-phospho-1-deoxy-D-ribulos-1-ylimino)methylamino]-1-(5-phospho-beta-D-ribosyl)imidazole-4-carboxamide(4-) → 5-amino-1-(5-phospho-D-ribosyl)imidazole-4-carboxamide(2-) + D-erythro-1-(imidazol-4-yl)glycerol 3-phosphate(2-) + L-glutamate(1-) + hydron in the cytosol. Imidazole-glycerol-3-phosphate synthase (EC 2.4.2.-, 4.1.3.-, 4.3.2.), encoded by MBPPAJAK_02119 and MBPPAJAK_02121.
- D-erythro-1-(imidazol-4-yl)glycerol 3-phosphate(2-) → water + 3-(imidazol-4-yl)-2-oxopropyl phosphate(2-) in the cytosol. imidazoleglycerol-phosphate dehydratase (EC 4.2.1.19), encoded by MBPPAJAK_02118.
- L-glutamate(1-) + 3-(imidazol-4-yl)-2-oxopropyl phosphate(2-) → 2-oxoglutarate(2-) + L-histidinol phosphate(1-) in the cytosol. histidinol-phosphate transaminase (EC 2.6.1.9), encoded by MBPPAJAK_02117.